Starch and sucrose metabolism in Lactobacillus helveticus
Subsystem of Lactobacillus helveticus strain M92 (Tjmoutinho/Lactobacillus), a genome-scale metabolic model of Lactobacillus helveticus. It holds 10 reactions and 9 genes.
The model file names no subsystems; reactions are grouped by the subsystem or pathway that their identifiers have in BiGG, VMH, KEGG or MetaCyc, so a group may be only a fragment of its pathway.

1. ATP:alpha-D-glucose-1-phosphate adenylyltransferase, EC 2.7.7.27
   ATP + Glucose-1-phosphate <-> PPi + ADPglucose  (cytosol)
   Genes: 1587_._159_._peg_._468

2. alpha,alpha-Trehalose:orthophosphate beta-D-glucosyltransferase, EC 2.4.1.64
   Phosphate + TRHL <-> D-Glucose + beta-D-Glucose 1-phosphate  (cytosol)
   Genes: 1587_._159_._peg_._1046

3. Maltose:phosphate 1-beta-D-glucosyltransferase, EC 2.4.1.8
   Phosphate + Maltose <-> D-Glucose + beta-D-Glucose 1-phosphate  (cytosol)
   Genes: 1587_._159_._peg_._1046

4. alpha,alpha-Trehalose-6-phosphate phosphoglucohydrolase, EC 3.2.1.122, 3.2.1.93
   H2O + Trehalose 6-phosphate <-> D-Glucose + D-glucose-6-phosphate  (cytosol)
   Genes: 1587_._159_._peg_._1490 or 1587_._159_._peg_._1491

5. Maltodextrin glucosidase (maltotriose), EC 2.4.1.8, 3.2.1.20
   H2O + Amylotriose <-> D-Glucose + Maltose  (cytosol)
   Genes: 1587_._159_._peg_._1044

6. maltose glucohydrolase, EC 3.2.1.20
   H2O + Maltose -> 2 D-Glucose  (cytosol)
   Genes: 1587_._159_._peg_._1044 or 1587_._159_._peg_._2136

7. beta-D-Glucose 1-phosphate 1,6-phosphomutase, EC 5.4.2.6
   beta-D-Glucose 1-phosphate <-> beta-D-Glucose 6-phosphate  (cytosol)
   Genes: 1587_._159_._peg_._1047 or 1587_._159_._peg_._1047

8. cellobiose glucohydrolase, EC 3.2.1.21
   H2O + CELB -> 2 beta-D-Glucose  (cytosol)
   Genes: 1587_._159_._peg_._1964

9. 3-phospho-D-glyceroyl-phosphate:alpha-D-glucose-1-phosphate 6-phosphotransferase, EC 2.7.1.106
   H+ + Glucose-1-phosphate + 1,3-Bisphospho-D-glycerate <-> 3-Phosphoglycerate + alpha-D-glucose-1,6-biphosphate  (cytosol)
   Genes: 1587_._159_._peg_._1192

10. cellobiose glucohydrolase, EC 3.2.1.21, 3.2.1.74
   H2O + CELB -> 2 D-Glucose  (cytosol)
   Genes: 1587_._159_._peg_._1964

Genes: 1587_._159_._peg_._1044, 1587_._159_._peg_._2136, 1587_._159_._peg_._468, 1587_._159_._peg_._1046, 1587_._159_._peg_._1964, 1587_._159_._peg_._1192, 1587_._159_._peg_._1047, 1587_._159_._peg_._1490, 1587_._159_._peg_._1491